Pathway: Lipopolysaccharide biosynthesis - Francisella tularensis subsp. novicida F6168
KEGG pathway ftd00540
Organism: Francisella tularensis subsp. novicida F6168 (Prokaryotes > Bacteria > other Gammaproteobacteria > Francisella)
Genes are placed on KEGG's reference pathway by orthology. The organism may not use every step.
Class: Metabolism > Glycan biosynthesis and metabolism

Lipopolysaccharide (LPS) is the major component of the outer membrane of Gram-negative bacteria consisting of three domains: a hydrophobic anchor called lipid A, a non-repeating core oligosaccharide (OS) and a repetitive glycan polymer called O-antigen or O-polysaccharide (O-PS). The enzymes for the biosynthesis of lipid A are well conserved among Gram-negative bacterial species. The core OS connecting lipid A with O-antigen is divided into inner and outer parts. Five core types, K-12 and R1-R4, are identified in Escherichia coli, with the common inner part composed of Kdo (ketodeoxyoctulosonic acid) and Hep (heptose) residues and the outer part made of various sugar residues. O-antigen is the most variable part used for serotyping of pathogenic Escherichia coli, where about 170 types are known. All three domains are involved in toxicity, pathogenicity, antimicrobial resistance and other activities.

KDO2-lipid A biosynthesis, Raetz pathway, LpxL-LpxM type (module M00060, partly present):
1) UDP-N-acetyl-alpha-D-glucosamine => UDP-3-O-(3-hydroxytetradecanoyl)-N-acetylglucosamine. (3R)-3-Hydroxytetradecanoyl-[acyl-carrier protein] + UDP-N-acetyl-alpha-D-glucosamine <=> Acyl-carrier protein + UDP-3-O-(3-hydroxytetradecanoyl)-N-acetylglucosamine (R04567, EC 2.3.1.129). Catalysed by UDP-N-acetylglucosamine acyltransferase: lpxA (AS84_1022).
2) UDP-3-O-(3-hydroxytetradecanoyl)-N-acetylglucosamine => UDP-3-O-(3-hydroxytetradecanoyl)-D-glucosamine. UDP-3-O-(3-hydroxytetradecanoyl)-N-acetylglucosamine + H2O <=> UDP-3-O-(3-hydroxytetradecanoyl)-D-glucosamine + Acetate (R04587, EC 3.5.1.108). Catalysed by UDP-3-O-[3-hydroxymyristoyl] N-acetylglucosamine deacetylase: lpxC (AS84_549).
3) UDP-3-O-(3-hydroxytetradecanoyl)-D-glucosamine => UDP-2,3-bis(3-hydroxytetradecanoyl)glucosamine. UDP-3-O-(3-hydroxytetradecanoyl)-D-glucosamine + (3R)-3-Hydroxytetradecanoyl-[acyl-carrier protein] <=> UDP-2,3-bis(3-hydroxytetradecanoyl)glucosamine + Acyl-carrier protein (R04550, EC 2.3.1.191). Catalysed by UDP-3-O-[3-hydroxymyristoyl] glucosamine N-acyltransferase: lpxD (AS84_1020), lpxD (AS84_510).
4) UDP-2,3-bis(3-hydroxytetradecanoyl)glucosamine => Lipid X. UDP-2,3-bis(3-hydroxytetradecanoyl)glucosamine + H2O <=> UMP + Lipid X (R04549, EC 3.6.1.54). Catalysed by UDP-2,3-diacylglucosamine hydrolase: lpxH (AS84_152).
5) UDP-2,3-bis(3-hydroxytetradecanoyl)glucosamine + Lipid X => Lipid A disaccharide. UDP-2,3-bis(3-hydroxytetradecanoyl)glucosamine + Lipid X <=> UDP + Lipid A disaccharide (R04606, EC 2.4.1.182). Catalysed by lipid-A-disaccharide synthase: lpxB (AS84_1023).
6) Lipid A disaccharide => 2,3,2'3'-Tetrakis(3-hydroxytetradecanoyl)-D-glucosaminyl-1,6-beta-D-glucosamine 1,4'-bisphosphate. ATP + Lipid A disaccharide <=> ADP + 2,3,2'3'-Tetrakis(3-hydroxytetradecanoyl)-D-glucosaminyl-1,6-beta-D-glucosamine 1,4'-bisphosphate (R04657, EC 2.7.1.130). Catalysed by tetraacyldisaccharide 4'-kinase: lpxK (AS84_888).
7) 2,3,2'3'-Tetrakis(3-hydroxytetradecanoyl)-D-glucosaminyl-1,6-beta-D-glucosamine 1,4'-bisphosphate => 3-Deoxy-D-manno-octulosonyl-lipid IV(A). 2,3,2'3'-Tetrakis(3-hydroxytetradecanoyl)-D-glucosaminyl-1,6-beta-D-glucosamine 1,4'-bisphosphate + CMP-3-deoxy-D-manno-octulosonate <=> 3-Deoxy-D-manno-octulosonyl-lipid IV(A) + CMP (R04658, EC 2.4.99.12). Catalysed by 3-deoxy-D-manno-octulosonic-acid transferase: AS84_1031.
8) 3-Deoxy-D-manno-octulosonyl-lipid IV(A) => KDO2-lipid IVA. 3-Deoxy-D-manno-octulosonyl-lipid IV(A) + CMP-3-deoxy-D-manno-octulosonate <=> KDO2-lipid IVA + CMP (R05074, EC 2.4.99.13). Catalysed by 3-deoxy-D-manno-octulosonic-acid transferase: AS84_1031.
9) KDO2-lipid IVA => Lauroyl-KDO2-lipid IV(A). Dodecanoyl-[acyl-carrier protein] + KDO2-lipid IVA <=> Lauroyl-KDO2-lipid IV(A) + Acyl-carrier protein (R05146, EC 2.3.1.241). Catalysed by Kdo2-lipid IVA lauroyltransferase/acyltransferase: AS84_643, AS84_642.
10) Lauroyl-KDO2-lipid IV(A) => KDO2-lipid A. Reaction R05075. No gene is listed for this step.

Further reactions:
D-Arabinose 5-phosphate => 3-Deoxy-D-manno-octulosonate 8-phosphate. 3-Deoxy-D-manno-octulosonate 8-phosphate + Orthophosphate <=> Phosphoenolpyruvate + D-Arabinose 5-phosphate + H2O (R03254, EC 2.5.1.55). Catalysed by 2-dehydro-3-deoxyphosphooctonate aldolase (KDO 8-P synthase): kdsA (AS84_65).
3-Deoxy-D-manno-octulosonate 8-phosphate => 3-Deoxy-D-manno-octulosonate. 3-Deoxy-D-manno-octulosonate 8-phosphate + H2O <=> 3-Deoxy-D-manno-octulosonate + Orthophosphate (R03350, EC 3.1.3.45). Catalysed by 3-deoxy-D-manno-octulosonate 8-phosphate phosphatase (KDO 8-P phosphatase): AS84_1673.
3-Deoxy-D-manno-octulosonate => CMP-3-deoxy-D-manno-octulosonate. CTP + 3-Deoxy-D-manno-octulosonate <=> Diphosphate + CMP-3-deoxy-D-manno-octulosonate (R03351, EC 2.7.7.38). Catalysed by 3-deoxy-manno-octulosonate cytidylyltransferase (CMP-KDO synthetase): kdsB (AS84_1859).
Sedoheptulose 7-phosphate <=> D-glycero-beta-D-manno-Heptose 7-phosphate (R05645, EC 5.3.1.28). Catalysed by D-sedoheptulose 7-phosphate isomerase: gmhA (AS84_610).
Sedoheptulose 7-phosphate <=> D-glycero-alpha-D-manno-Heptose 7-phosphate (R09769, EC 5.3.1.28). Catalysed by D-sedoheptulose 7-phosphate isomerase: gmhA.
Octadecanoyl-[acyl-carrier protein] + H. pylori KDO2-lipid IVA <=> Stearoyl-KDO2-lipid IVA + Acyl-carrier protein (R12193, EC 2.3.1.-). Catalysed by Kdo2-lipid IVA lauroyltransferase/acyltransferase: AS84_643, AS84_642.
D-Arabinose 5-phosphate <=> D-Ribulose 5-phosphate (R01530, EC 5.3.1.13). Catalysed by arabinose-5-phosphate isomerase: AS84_1289.
3-Deoxy-D-manno-octulosonyl-lipid IV(A) + CMP-3-deoxy-D-manno-octulosonate <=> Di[3-deoxy-D-manno-octulosonyl]-lipid IV(A) + CMP (R06285, EC 2.4.99.13). Catalysed by 3-deoxy-D-manno-octulosonic-acid transferase: AS84_1031.
